One subsystem of HOT1A3_2OrMore_nogap_model_SEED_model (wosnat/HOT1A3-model), a genome-scale metabolic model of an organism or community that the file does not name: 13 reactions and 17 genes.
The model file names no subsystems; reactions are grouped by the subsystem or pathway that their identifiers have in BiGG, VMH, KEGG or MetaCyc, so a group may be only a fragment of its pathway.

- 2 Acetyl-CoA → CoA + Acetoacetyl-CoA in the cytosol_0. Acetyl-CoA:acetyl-CoA C-acetyltransferase (EC 2.3.1.9), encoded by ACZ81_RS08655 or ACZ81_RS02645 or ACZ81_RS08280 or ACZ81_RS06155.
- NAD + (S)-3-Hydroxybutyryl-CoA ⇌ NADH + H+ + Acetoacetyl-CoA in the cytosol_0. (S)-3-Hydroxybutanoyl-CoA:NAD+ oxidoreductase (EC 1.1.1.211, 1.1.1.35), encoded by ACZ81_RS06160 or ACZ81_RS02650 or ACZ81_RS08650.
- (S)-3-Hydroxybutyryl-CoA → H2O + Crotonyl-CoA in the cytosol_0. (S)-3-Hydroxybutanoyl-CoA hydro-lyase (EC 4.2.1.-, 4.2.1.17, 4.2.1.55), encoded by ACZ81_RS02650 or ACZ81_RS12490 or ACZ81_RS06160 or ACZ81_RS14040.
- Crotonyl-CoA + FADH2 → FAD + H+ + Butyryl-CoA in the cytosol_0. Butanoyl-CoA:oxygen 2-oxidoreductase (EC 1.3.3.6, 1.3.8.1, 1.3.99.-), encoded by ACZ81_RS13940 or ACZ81_RS00445 or ACZ81_RS10835 or ACZ81_RS11295.
- FAD + H+ + Octanoyl-CoA ⇌ FADH2 + (2E)-Octenoyl-CoA in the cytosol_0. Octanoyl-CoA:oxygen 2-oxidoreductase (EC 1.3.3.6, 1.3.99.-, 1.3.99.13), encoded by ACZ81_RS13940 or ACZ81_RS00445 or ACZ81_RS10835 or ACZ81_RS11295.
- FAD + H+ + Lauroyl-CoA ⇌ FADH2 + (2E)-Dodecenoyl-CoA in the cytosol_0. Lauroyl-CoA:(acceptor) 2,3-oxidoreductase (EC 1.3.3.6, 1.3.99.-, 1.3.99.13), encoded by ACZ81_RS13940 or ACZ81_RS11295 or ACZ81_RS10835 or ACZ81_RS00445.
- FAD + H+ + Decanoyl-CoA ⇌ FADH2 + (2E)-Decenoyl-CoA in the cytosol_0. Decanoyl-CoA:(acceptor) 2,3-oxidoreductase (EC 1.3.3.6, 1.3.99.-, 1.3.99.13), encoded by ACZ81_RS13940 or ACZ81_RS10835 or ACZ81_RS11295 or ACZ81_RS00445.
- NAD + 1-Alcohol ⇌ NADH + H+ + RCHO in the cytosol_0. primary_alcohol:NAD+ oxidoreductase (EC 1.1.1.1, 1.1.1.71), encoded by ACZ81_RS15785 or ACZ81_RS15075 or ACZ81_RS02770.
- cis,cis-3,6-Dodecadienoyl-CoA ⇌ trans,cis-Lauro-2,6-dienoyl-CoA in the cytosol_0. cis,cis-3,6-Dodecadienoyl-CoA delta3-cis-delta2-trans-isomerase (EC 5.3.3.8), encoded by ACZ81_RS02650 or ACZ81_RS06280.
- FAD + H+ + Myristoyl-CoA ⇌ FADH2 + (2E)-Tetradecenoyl-CoA in the cytosol_0. Tetradecanoyl-CoA:(acceptor) 2,3-oxidoreductase (EC 1.3.3.6, 1.3.99.-, 1.3.99.13), encoded by ACZ81_RS00445 or ACZ81_RS10835 or ACZ81_RS11295 or ACZ81_RS13940.
- (S)-3-Hydroxybutyryl-CoA ⇌ (R)-3-Hydroxybutanoyl-CoA in the cytosol_0. (S)-3-Hydroxybutanoyl-CoA 3-epimerase (EC 5.1.2.3), encoded by ACZ81_RS06160 or ACZ81_RS02650.
- FAD + H+ + Palmitoyl-CoA ⇌ FADH2 + (2E)-Hexadecenoyl-CoA in the cytosol_0. Palmitoyl-CoA:oxygen 2-oxidoreductase (EC 1.3.3.6, 1.3.8.9, 1.3.99.-), encoded by ACZ81_RS13940 or ACZ81_RS10835 or ACZ81_RS00445 or ACZ81_RS11295.
- FAD + H+ + Hexanoyl-CoA ⇌ FADH2 + (2E)-Hexenoyl-CoA in the cytosol_0. Hexanoyl-CoA:(acceptor) 2,3-oxidoreductase (EC 1.3.3.6, 1.3.8.1, 1.3.99.-), encoded by ACZ81_RS13940 or ACZ81_RS11295 or ACZ81_RS10835 or ACZ81_RS00445.

Subsystem: Fatty Acid Degradation